output_pathwaytools_CFT073 (PaulineGHG/aucomana): inosine-5'-phosphate biosynthesis II
Organism: an organism or community that the file does not name
3 reactions and 4 genes.

reaction | equation | compartment | EC | gene rule | PMID
Phosphoribosylaminoimidazole carboxylase | 5-amino-1-(5-phospho-D-ribosyl)imidazole-4-carboxylate + 2 H+ <-> 5-amino-1-(5-phospho-β-D-ribosyl)imidazole + CO2 | cytosol | - | (c0637) or (c0636) | -
Phosphoribosylaminoimidazole-succinocarboxamide synthase | ATP + L-aspartate + 5-amino-1-(5-phospho-D-ribosyl)imidazole-4-carboxylate -> H+ + ADP + phosphate + 5'-phosphoribosyl-4-(N-succinocarboxamide)-5-aminoimidazole | cytosol | - | c3004 | -
Adenylosuccinate lyase | 5'-phosphoribosyl-4-(N-succinocarboxamide)-5-aminoimidazole <-> 5-amino-1-(5-phospho-D-ribosyl)imidazole-4-carboxamide + fumarate | cytosol | - | c1510 | -